UTP and CTP de novo biosynthesis in Parabacteroides merdae ATCC 43184
Subsystem of Generated by homology with MetaCyc database (JunGeng/Microbiota-D3), a genome-scale metabolic model of Parabacteroides merdae ATCC 43184. It holds 3 reactions and 3 genes.

- ATP + UMP => ADP + UDP in the system. UMP kinase (EC 2.7.4.22, 2.7.4.14), encoded by pyrH [WP_005633205.1].
- ATP + UDP => ADP + UTP in the system. UDP kinase (EC 2.7.4.6), encoded by DY317_RS05000 [WP_005641269.1].
- ATP + L-glutamine + UTP + H2O => ADP + CTP + L-glutamate + 2 H+ + phosphate in the system. CTP synthetase;CTP synthase (EC 6.3.4.2), encoded by DY317_RS04735 [WP_005641147.1].

Genes: DY317_RS04735, pyrH, DY317_RS05000